One subsystem of S1SBMLmodel (Benjamin-Reyes-S/MitoCore-curation-workflow), a genome-scale metabolic model of Homo sapiens: 8 reactions and 4 genes.

reaction | equation | compartment | EC | gene rule | PMID
AASAD3m L-2-Aminoadipate6-semialdehyde+NAD++H2O-->L-2-Aminoadipate+NADH+H+ | H2O [mitochondrion] + NAD [mitochondrion] + L-2-Aminoadipate 6-semialdehyde [mitochondrion] + 7.19632e-06 Pseudo-metabolite of protein ENSG00000164904 [sMOMENT] + 0.000420891 prot_pool pseudometabolite for unmeasured proteins [autoPACMEN] => 2 H [mitochondrion] + NADH [mitochondrion] + L-2-Aminoadipate [mitochondrion] | several | 1.2.1.31 | ALDH7A1 | -
r0450 L-2-Aminoadipate+2-Oxoglutarate-->2-Oxoadipate+L-Glutamate | L-2-Aminoadipate [mitochondrion] + 2-Oxoglutarate [mitochondrion] + 0.00222938 prot_pool pseudometabolite for unmeasured proteins [autoPACMEN] => 2-Oxoadipate [mitochondrion] + L-Glutamate [mitochondrion] | several | 2.6.1.39 | AADAT | -
r0450 L-2-Aminoadipate+2-Oxoglutarate-->2-Oxoadipate+L-Glutamate | 2-Oxoadipate [mitochondrion] + L-Glutamate [mitochondrion] + 0.00222938 prot_pool pseudometabolite for unmeasured proteins [autoPACMEN] => L-2-Aminoadipate [mitochondrion] + 2-Oxoglutarate [mitochondrion] | several | 2.6.1.39 | AADAT | -
SACCD3m L-Lysine + 2-Oxoglutarate + NADPH + H+ --> N6-(L-1,3-Dicarboxypropyl)-L-lysine + NADP+ + H2O | H [mitochondrion] + NADPH [mitochondrion] + 2-Oxoglutarate [mitochondrion] + L-Lysine [mitochondrion] + 2.83984e-05 prot_pool pseudometabolite for unmeasured proteins [autoPACMEN] => H2O [mitochondrion] + NADP [mitochondrion] + N6-(L-1,3-Dicarboxypropyl)-L-lysine [mitochondrion] | several | 1.5.1.8 | AASS | -
SACCD3m L-Lysine + 2-Oxoglutarate + NADPH + H+ --> N6-(L-1,3-Dicarboxypropyl)-L-lysine + NADP+ + H2O | H2O [mitochondrion] + NADP [mitochondrion] + N6-(L-1,3-Dicarboxypropyl)-L-lysine [mitochondrion] + 2.83984e-05 prot_pool pseudometabolite for unmeasured proteins [autoPACMEN] => H [mitochondrion] + NADPH [mitochondrion] + 2-Oxoglutarate [mitochondrion] + L-Lysine [mitochondrion] | several | 1.5.1.8 | AASS | -
r0525 N6-(L-1,3-Dicarboxypropyl)-L-lysine+NAD++H2O-->L-Glutamate+L-2-Aminoadipate6-semialdehyde+NADH+H+ | H2O + NAD + N6-(L-1,3-Dicarboxypropyl)-L-lysine => H + NADH + L-Glutamate + L-2-Aminoadipate 6-semialdehyde | mitochondrion | 1.5.1.9 | AASS or SCCPDH | -
R03103 MitoCore L-2-Aminoadipate6-semialdehyde+NADP++H2O-->L-2-Aminoadipate+NADPH+H+ | H2O [mitochondrion] + NADP [mitochondrion] + L-2-Aminoadipate 6-semialdehyde [mitochondrion] + 7.19632e-06 Pseudo-metabolite of protein ENSG00000164904 [sMOMENT] + 0.000420891 prot_pool pseudometabolite for unmeasured proteins [autoPACMEN] => 2 H [mitochondrion] + NADPH [mitochondrion] + L-2-Aminoadipate [mitochondrion] | several | 1.2.1.31 | ALDH7A1 | -
r0525 N6-(L-1,3-Dicarboxypropyl)-L-lysine+NAD++H2O-->L-Glutamate+L-2-Aminoadipate6-semialdehyde+NADH+H+ | H + NADH + L-Glutamate + L-2-Aminoadipate 6-semialdehyde => H2O + NAD + N6-(L-1,3-Dicarboxypropyl)-L-lysine | mitochondrion | 1.5.1.9 | AASS or SCCPDH | -

Subsystem: Lysine degradation (saccharopine pathway)